One subsystem of AGORA2 Salmonella enterica subsp enterica serovar Agona str 32 A 00, a genome-scale metabolic model of Salmonella enterica subsp enterica serovar Agona str 32 A 00, version 2.01: 19 reactions and 27 genes.

reaction | equation | compartment | EC | gene rule | PMID
3, 4-Dihydroxyphenylethyleneglycol:NAD+ Oxidoreductase | 3,4-Dihydroxymandelaldehyde + proton + Nicotinamide adenine dinucleotide - reduced ⇌ 3,4-Dihydroxyphenylethyleneglycol + Nicotinamide adenine dinucleotide | cytosol | 1.1.1.1 | WP_000152567.1 or WP_000864936.1 or SA32_RS21000 or SA32_RS14460 or SA32_RS19565 | -
3-Hydroxyphenylacetate,NADH:oxygen oxidoreductase (3-hydroxylating) | 3-Hydroxyphenylacetate + proton + Nicotinamide adenine dinucleotide - reduced + O2 → (3,4-dihydroxyphenyl)acetate + Water + Nicotinamide adenine dinucleotide | cytosol | 1.14.13.3 | SA32_RS15110 | -
3,4-dihydroxyphenylacetate 2,3-dioxygenase | (3,4-dihydroxyphenyl)acetate + O2 → 5-Carboxymethyl-2-hydroxymuconate semialdehyde + proton | cytosol | 1.13.11.15 | (SA32_RS28400 or WP_000516978.1) or (WP_000516978.1 or SA32_RS28400) | -
5 carboxymethyl 2 hydroxymuconate delta isomerase | 5-Carboxymethyl-2-hydroxymuconate ⇌ 5-Carboxy-2-oxohept-3-enedioate | cytosol | 5.3.3.10 | SA32_RS28405 | -
5 carboxy 2 oxohept 3 enedioate decarboxylation | 5-Carboxy-2-oxohept-3-enedioate + proton → 2-Hydroxyhepta-2-4-dienedioate + Carbon dioxide | cytosol | 4.1.1.68 | SA32_RS15120 | -
2-hydroxyhepta-2,4-diene-1,7-dioate isomerase | 2-Hydroxyhepta-2-4-dienedioate ⇌ 2-Oxohept-3-ene-1,7-dioate | cytosol | 4.1.1.68 | WP_000679210.1 or SA32_RS15120 | -
2-oxo-hept-3-ene-1,7-dioate hydratase | 2-Oxohept-3-ene-1,7-dioate + Water → 2,4-Dihydroxyhept-2-enedioate | cytosol | 4.2.1.- | SA32_RS28410 or WP_000884794.1 | -
2,4-dihydroxyhept-2-ene-1,7-dioic acid aldolase | 2,4-Dihydroxyhept-2-enedioate → Pyruvate + Succinic semialdehyde | cytosol | 4.1.2.52 | SA32_RS28415 | -
Gentisate:oxygen 1,2-oxidoreductase (decyclizing) | 2,5-dihydroxybenzoate + O2 ⇌ proton + Maleylpyruvate | cytosol | - | SA32_RS25575 or WP_001289857.1 | -
3-Maleylpyruvate cis-trans-isomerase | Maleylpyruvate ⇌ 3-Fumarylpyruvate | cytosol | - | WP_000969432.1 or WP_000861341.1 | -
Arogenate dehydrogenase (NAD+) | L-Arogenate + Nicotinamide adenine dinucleotide ⇌ Carbon dioxide + Nicotinamide adenine dinucleotide - reduced + L-tyrosine | cytosol | 1.3.1.43 | 1265646.3.436_10_23.peg | -
2-iminoacetate synthase | S-Adenosyl-L-methionine + Nicotinamide adenine dinucleotide phosphate - reduced + L-tyrosine ⇌ 5-Deoxyadenosine + proton + Iminoglycine + L-methionine + Nicotinamide adenine dinucleotide phosphate + p-Cresol | cytosol | - | 1265646.3.4825.peg | -
Tyrosine Transaminase | 2-Oxoglutarate + L-tyrosine ⇌ 3-(4-hydroxyphenyl)pyruvate + L-glutamate | cytosol | 2.6.1.1, 2.6.1.5, 2.6.1.57, 2.6.1.9 | 1265646.3.1678_21.peg or 1265646.3.1980_20.peg or 1265646.3.2559_16.peg | -
4-Hydroxyphenylpyruvate:oxygen oxidoreductase (decarboxylating) | 2 3-(4-hydroxyphenyl)pyruvate + O2 → 2 4-hydroxyphenylacetate + 2 Carbon dioxide | cytosol | - | WP_000815324.1 | -
4-hydroxyphenylacetate,nadh[c]:oxygen oxidoreductase (3-hydroxylating) | 4-hydroxyphenylacetate + proton + Nicotinamide adenine dinucleotide - reduced + O2 → (3,4-dihydroxyphenyl)acetate + Water + Nicotinamide adenine dinucleotide | cytosol | 1.14.13.3 | SA32_RS15110 | -
prephenate dehydrogenase | Nicotinamide adenine dinucleotide + Prephenate → 3-(4-hydroxyphenyl)pyruvate + Carbon dioxide + Nicotinamide adenine dinucleotide - reduced | cytosol | 1.3.1.12 | 1265646.3.436_10_23.peg | -
PrephenateNADP+ oxidoreductase(decarboxylating) | Nicotinamide adenine dinucleotide phosphate + Prephenate → 3-(4-hydroxyphenyl)pyruvate + Carbon dioxide + Nicotinamide adenine dinucleotide phosphate - reduced | cytosol | 1.3.1.13 | SA32_RS09280 | -
ATP:[protein]-L-tyrosine O-phosphotransferase (receptor-type) | ATP + proton + Protein tyrosine ⇌ Protein Tyrosine Phosphate + ADP | cytosol | - | WP_001145339.1 | -
Catechol O-Methyltransferase | S-Adenosyl-L-methionine + Tyramine → N-methyltyraminium + S-Adenosyl-L-homocysteine + proton | cytosol | 2.1.1.6 | SA32_RS16455 | -

Genes: 1265646.3.4825.peg, WP_000152567.1, WP_000864936.1, SA32_RS21000, SA32_RS14460, SA32_RS19565, WP_000815324.1, SA32_RS15110, SA32_RS15120, SA32_RS28405, SA32_RS28415, SA32_RS28400, WP_000516978.1, SA32_RS25575, WP_001289857.1, WP_000679210.1, 1265646.3.436_10_23.peg, WP_000969432.1, WP_000861341.1, SA32_RS28410, WP_000884794.1, SA32_RS09280, WP_001145339.1, SA32_RS16455, 1265646.3.1678_21.peg, 1265646.3.1980_20.peg, 1265646.3.2559_16.peg

Subsystem: Tyrosine metabolism